A KEGG organism pathway
Organism: Metabacillus sp. B2-18 (Prokaryotes > Bacteria > Bacilli > Metabacillus)
The steps and any description are KEGG's general ones. This genome's genes are matched to them by orthology.

[Reaction sequence 1]
1. D-Fructose 6-phosphate => D-Glucosamine 6-phosphate. L-Glutamine + D-Fructose 6-phosphate <=> L-Glutamate + D-Glucosamine 6-phosphate (R00768, EC 2.6.1.16). Catalysed by glutamine---fructose-6-phosphate transaminase (isomerizing): glmS (LPC09_01030).
2. D-Glucosamine 6-phosphate => alpha-D-Glucosamine 1-phosphate. alpha-D-Glucosamine 1-phosphate <=> D-Glucosamine 6-phosphate (R02060, EC 5.4.2.10). Catalysed by phosphoglucosamine mutase: glmM (LPC09_01025).
3. alpha-D-Glucosamine 1-phosphate => N-Acetyl-alpha-D-glucosamine 1-phosphate. Acetyl-CoA + alpha-D-Glucosamine 1-phosphate <=> CoA + N-Acetyl-alpha-D-glucosamine 1-phosphate (R05332, EC 2.3.1.157). Catalysed by bifunctional UDP-N-acetylglucosamine pyrophosphorylase / glucosamine-1-phosphate N-acetyltransferase: glmU (LPC09_00305).
4. N-Acetyl-alpha-D-glucosamine 1-phosphate => UDP-N-acetyl-alpha-D-glucosamine. UTP + N-Acetyl-alpha-D-glucosamine 1-phosphate <=> Diphosphate + UDP-N-acetyl-alpha-D-glucosamine (R00416, EC 2.7.7.23). Catalysed by bifunctional UDP-N-acetylglucosamine pyrophosphorylase / glucosamine-1-phosphate N-acetyltransferase: glmU.
5. UDP-N-acetyl-alpha-D-glucosamine => UDP-N-acetyl-3-(1-carboxyvinyl)-D-glucosamine. Phosphoenolpyruvate + UDP-N-acetyl-alpha-D-glucosamine <=> UDP-N-acetyl-3-(1-carboxyvinyl)-D-glucosamine + Orthophosphate (R00660, EC 2.5.1.7). Catalysed by UDP-N-acetylglucosamine 1-carboxyvinyltransferase: murA (LPC09_24145), LPC09_24390.
6. UDP-N-acetyl-3-(1-carboxyvinyl)-D-glucosamine => UDP-N-acetylmuramate. UDP-N-acetylmuramate + NAD+ <=> UDP-N-acetyl-3-(1-carboxyvinyl)-D-glucosamine + NADH + H+ (R03191, EC 1.3.1.98). Catalysed by UDP-N-acetylmuramate dehydrogenase: murB (LPC09_06265), murB (LPC09_09170). Alternatively: UDP-N-acetylmuramate + NADP+ <=> UDP-N-acetyl-3-(1-carboxyvinyl)-D-glucosamine + NADPH + H+ (R03192, EC 1.3.1.98). Catalysed by UDP-N-acetylmuramate dehydrogenase: murB.

[Reaction sequence 2]
1. alpha-D-Glucose => alpha-D-Glucose 6-phosphate. ATP + alpha-D-Glucose <=> ADP + alpha-D-Glucose 6-phosphate (R01786, EC 2.7.1.2). Catalysed by glucokinase: LPC09_17420, LPC09_23975.
2. alpha-D-Glucose 6-phosphate => D-Glucose 1-phosphate. D-Glucose 1-phosphate <=> alpha-D-Glucose 6-phosphate (R00959, EC 5.4.2.2). Catalysed by phosphoglucomutase: LPC09_03405.
3. D-Glucose 1-phosphate => UDP-glucose. UTP + D-Glucose 1-phosphate <=> Diphosphate + UDP-glucose (R00289, EC 2.7.7.9). Catalysed by UTP--glucose-1-phosphate uridylyltransferase: galU (LPC09_17245), galU (LPC09_23335).

[Reaction sequence 3]
1. alpha-D-Galactose => alpha-D-Galactose 1-phosphate. ATP + alpha-D-Galactose <=> ADP + alpha-D-Galactose 1-phosphate (R01092, EC 2.7.1.6). Catalysed by galactokinase: LPC09_24725.
2. alpha-D-Galactose 1-phosphate => UDP-alpha-D-galactose. UDP-glucose + alpha-D-Galactose 1-phosphate <=> D-Glucose 1-phosphate + UDP-alpha-D-galactose (R00955, EC 2.7.7.12). Catalysed by UDPglucose--hexose-1-phosphate uridylyltransferase: galT (LPC09_24715).

[Reaction sequence 4 (genes listed for only part of it)]
1. UDP-N-acetyl-alpha-D-glucosamine => UDP-N-acetyl-2-amino-2-deoxy-D-glucuronate. UDP-N-acetyl-alpha-D-glucosamine + 2 NAD+ + H2O <=> UDP-N-acetyl-2-amino-2-deoxy-D-glucuronate + 2 NADH + 2 H+ (R00421, EC 1.1.1.136). Catalysed by UDP-N-acetyl-D-glucosamine dehydrogenase: LPC09_22660.
2. UDP-N-acetyl-2-amino-2-deoxy-D-glucuronate => UDP-2-acetamido-2-deoxy-alpha-D-ribo-hex-3-uluronate. UDP-N-acetyl-2-amino-2-deoxy-D-glucuronate + NAD+ <=> UDP-2-acetamido-2-deoxy-alpha-D-ribo-hex-3-uluronate + NADH + H+ (R10140, EC 1.1.1.335). Catalysed by UDP-N-acetyl-2-amino-2-deoxyglucuronate dehydrogenase: LPC09_22665.
3. UDP-2-acetamido-2-deoxy-alpha-D-ribo-hex-3-uluronate => UDP-2-acetamido-3-amino-2,3-dideoxy-alpha-D-glucuronate. Reaction R10141. No gene is listed for this step.
4. UDP-2-acetamido-3-amino-2,3-dideoxy-alpha-D-glucuronate => UDP-2,3-diacetamido-2,3-dideoxy-alpha-D-glucuronate. Reaction R10100. No gene is listed for this step.
5. UDP-2,3-diacetamido-2,3-dideoxy-alpha-D-glucuronate <=> UDP-2,3-diacetamido-2,3-dideoxy-alpha-D-mannuronate (R09600, EC 5.1.3.23). Catalysed by UDP-GlcNAc3NAcA epimerase: wecB (LPC09_22640).

[Reaction sequence 5 (genes listed for only part of it)]
1. D-Glucose 1-phosphate => dTDP-glucose. dTTP + D-Glucose 1-phosphate <=> Diphosphate + dTDP-glucose (R02328, EC 2.7.7.24). Catalysed by glucose-1-phosphate thymidylyltransferase: rfbA (LPC09_17295).
2. dTDP-glucose => dTDP-4-oxo-6-deoxy-D-glucose. dTDP-glucose <=> dTDP-4-oxo-6-deoxy-D-glucose + H2O (R06513, EC 4.2.1.46). Catalysed by dTDP-glucose 4,6-dehydratase: rfbB (LPC09_17290).
3. dTDP-4-oxo-6-deoxy-D-glucose => dTDP-4-dehydro-beta-L-rhamnose. Reaction R06514. No gene is listed for this step.
4. dTDP-4-dehydro-beta-L-rhamnose => dTDP-L-rhamnose. Reaction R02777. No gene is listed for this step.

[Further reactions]
  D-glycero-beta-D-manno-Heptose 1,7-bisphosphate => D-glycero-beta-D-manno-Heptose 1-phosphate. D-glycero-beta-D-manno-Heptose 1,7-bisphosphate + H2O <=> D-glycero-beta-D-manno-Heptose 1-phosphate + Orthophosphate (R05647, EC 3.1.3.82). Catalysed by D-glycero-D-manno-heptose 1,7-bisphosphate phosphatase: LPC09_07765.
  D-Glucose 1-phosphate => CDP-glucose. CTP + D-Glucose 1-phosphate <=> Diphosphate + CDP-glucose (R00956, EC 2.7.7.33). Catalysed by glucose-1-phosphate cytidylyltransferase: LPC09_12990.
  D-Fructose 6-phosphate <=> D-Mannose 6-phosphate. D-Mannose 6-phosphate <=> D-Fructose 6-phosphate (R00772, EC 5.3.1.8). Catalysed by mannose-6-phosphate isomerase: manA (LPC09_05530), manA (LPC09_21975).
  D-glycero-alpha-D-manno-Heptose 1,7-bisphosphate => D-glycero-alpha-D-manno-Heptose 1-phosphate. D-glycero-alpha-D-manno-Heptose 1,7-bisphosphate + H2O <=> D-glycero-alpha-D-manno-Heptose 1-phosphate + Orthophosphate (R09771, EC 3.1.3.83). Catalysed by D-glycero-D-manno-heptose 1,7-bisphosphate phosphatase: LPC09_07765.
  UDP-glucose => UDP-glucuronate. UDP-glucose + H2O + 2 NAD+ <=> UDP-glucuronate + 2 NADH + 2 H+ (R00286, EC 1.1.1.22). Catalysed by UDPglucose 6-dehydrogenase: LPC09_23330.
  2,4-Diacetamido-2,4,6-trideoxy-D-mannopyranose => N,N'-Diacetyllegionaminate. 2,4-Diacetamido-2,4,6-trideoxy-D-mannopyranose + Phosphoenolpyruvate + H2O <=> N,N'-Diacetyllegionaminate + Orthophosphate (R10304, EC 2.5.1.101). Catalysed by N,N'-diacetyllegionaminate synthase: neuB (LPC09_22465).
  UDP-N-acetyl-alpha-D-glucosamine <=> UDP-N-acetyl-D-mannosamine (R00420, EC 5.1.3.14). Catalysed by UDP-N-acetylglucosamine 2-epimerase (non-hydrolysing): wecB (LPC09_23850).
  UDP-glucose <=> UDP-alpha-D-galactose (R00291, EC 5.1.3.2). Catalysed by UDP-glucose 4-epimerase: LPC09_23355, galE (LPC09_24720).
  D-Glucose 1-phosphate => ADP-glucose. ATP + D-Glucose 1-phosphate <=> Diphosphate + ADP-glucose (R00948, EC 2.7.7.27). Catalysed by glucose-1-phosphate adenylyltransferase: LPC09_19635, LPC09_19640.
  alpha-D-Glucose 6-phosphate <=> D-Fructose 6-phosphate (R13199, EC 5.3.1.9). Catalysed by glucose-6-phosphate isomerase: LPC09_12190, LPC09_20385.
  D-Fructose => D-Fructose 6-phosphate. ATP + D-Fructose <=> ADP + D-Fructose 6-phosphate (R00760, EC 2.7.1.4). Catalysed by fructokinase: LPC09_02320.

The pathway described above: Biosynthesis of nucleotide sugars - Metabacillus sp. B2-18
KEGG pathway mebz01250
Class: Pathway map

[Modules complete in this genome]
  UDP-Glc biosynthesis, Glc => UDP-Glc (M00549)
  UDP-Gal biosynthesis, Gal => UDP-Gal (M00554)
  UDP-GlcNAc biosynthesis, prokaryotes, Fru-6P => UDP-GlcNAc (M00909)
  UDP-MurNAc biosynthesis, Fru-6P => UDP-MurNAc (M00995)
